C5-Branched dibasic acid metabolism - Mycobacterium canettii CIPT 140010059
KEGG pathway mce00660
Organism: Mycobacterium canettii CIPT 140010059 (Prokaryotes > Bacteria > Actinomycetota > Mycobacterium)
Genes are placed on KEGG's reference pathway by orthology. The organism may not use every step.
Only part of this genome's gene assignments is listed here.
Class: Metabolism > Carbohydrate metabolism

[Isoleucine biosynthesis, pyruvate => 2-oxobutanoate (module M00535, partly present)]
(1) Pyruvate => (R)-2-Methylmalate. Reaction R07399.
(2) (R)-2-Methylmalate <=> 2-Methylmaleate. (R)-2-Methylmalate <=> 2-Methylmaleate + H2O (R03896, EC 4.2.1.35). Catalysed by 3-isopropylmalate/(R)-2-methylmalate dehydratase large subunit: leuC (MCAN_30101); 3-isopropylmalate/(R)-2-methylmalate dehydratase small subunit: leuD (MCAN_30091).
(3) 2-Methylmaleate <=> D-erythro-3-Methylmalate. 2-Methylmaleate + H2O <=> D-erythro-3-Methylmalate (R03898, EC 4.2.1.35). Catalysed by 3-isopropylmalate/(R)-2-methylmalate dehydratase large subunit: leuC; 3-isopropylmalate/(R)-2-methylmalate dehydratase small subunit: leuD.
(4) D-erythro-3-Methylmalate <=> 2-Oxobutanoate. 2-Oxobutanoate + CO2 + NADH + H+ <=> D-erythro-3-Methylmalate + NAD+ (R00994, EC 1.1.1.85). Catalysed by 3-isopropylmalate dehydrogenase: leuB (MCAN_30171).

[Further reactions]
Pyruvate => (S)-2-Acetolactate. (S)-2-Acetolactate + CO2 <=> 2 Pyruvate (R00226, EC 2.2.1.6). Catalysed by acetolactate synthase I/II/III large subunit: ilvB1 (MCAN_30261), ilvB2 (MCAN_34861), ilvX (MCAN_35231); acetolactate synthase I/III small subunit: ilvN (MCAN_30251).
Itaconate <=> Itaconyl-CoA. ATP + Itaconate + CoA <=> ADP + Orthophosphate + Itaconyl-CoA (R02404, EC 6.2.1.5). Catalysed by succinyl-CoA synthetase alpha subunit: sucD (MCAN_09561); succinyl-CoA synthetase beta subunit: sucC (MCAN_09551).
